One subsystem of The Consensus Genome-Scale Metabolic Model of Yeast (hongzhonglu/digital_cell_course), a genome-scale metabolic model of Saccharomyces cerevisiae S288C: 17 reactions and 13 genes.

reaction | equation | compartment | EC | gene rule | PMID
2-deoxy-D-arabino-heptulosonate 7-phosphate synthetase | D-erythrose 4-phosphate + H2O + phosphoenolpyruvate -> 7-phospho-2-dehydro-3-deoxy-D-arabino-heptonic acid + phosphate | mitochondrion | 2.5.1.54 | ARO3 or ARO4 | -
3-deoxy-D-arabino-heptulosonate 7-phosphate synthetase | D-erythrose 4-phosphate + H2O + phosphoenolpyruvate -> 7-phospho-2-dehydro-3-deoxy-D-arabino-heptonic acid + phosphate | cytoplasm | 2.5.1.54 | ARO4 or ARO3 | 2880280
3-dehydroquinate synthase | 7-phospho-2-dehydro-3-deoxy-D-arabino-heptonic acid -> 3-dehydroquinate + phosphate | cytoplasm | 1.1.1.25, 2.5.1.19, 2.7.1.71, 4.2.1.10, 4.2.3.4 | ARO1 | 6355828
3-dehydroquinate dehydratase | 3-dehydroquinate -> 3-dehydroshikimate + H2O | cytoplasm | 1.1.1.25, 2.5.1.19, 2.7.1.71, 4.2.1.10, 4.2.3.4 | ARO1 | -
shikimate dehydrogenase | 3-dehydroshikimate + H+ + NADPH -> NADP(+) + shikimate | cytoplasm | 1.1.1.25, 2.5.1.19, 2.7.1.71, 4.2.1.10, 4.2.3.4 | ARO1 | 6355828
prephenate dehydrogenase (NADP) | NADP(+) + prephenate -> 3-(4-hydroxyphenyl)pyruvate + CO2 + NADPH | cytoplasm | 1.3.1.13 | TYR1 | 2697638
shikimate kinase | ATP + shikimate -> 3-phosphoshikimic acid + ADP + H+ | cytoplasm | 1.1.1.25, 2.5.1.19, 2.7.1.71, 4.2.1.10, 4.2.3.4 | ARO1 | 6355828
3-phosphoshikimate 1-carboxyvinyltransferase | 3-phosphoshikimic acid + phosphoenolpyruvate -> 5-O-(1-carboxyvinyl)-3-phosphoshikimic acid + phosphate | cytoplasm | 1.1.1.25, 2.5.1.19, 2.7.1.71, 4.2.1.10, 4.2.3.4 | ARO1 | 6355828
chorismate synthase | 5-O-(1-carboxyvinyl)-3-phosphoshikimic acid -> chorismate + phosphate | cytoplasm | 4.2.3.5 | ARO2 | 8971708
anthranilate synthase | chorismate + L-glutamine -> anthranilate + H+ + L-glutamate + pyruvate | cytoplasm | 4.1.3.27 | TRP2 and TRP3 | 8001582
anthranilate phosphoribosyltransferase | anthranilate + PRPP -> diphosphate + N-(5-phospho-beta-D-ribosyl)anthranilate | cytoplasm | 2.4.2.18 | TRP4 | -
phosphoribosylanthranilate isomerase | N-(5-phospho-beta-D-ribosyl)anthranilate -> 1-(2-carboxyphenylamino)-1-deoxy-D-ribulose 5-phosphate | cytoplasm | 5.3.1.24 | TRP1 | 348687
indole-3-glycerol-phosphate synthase | 1-(2-carboxyphenylamino)-1-deoxy-D-ribulose 5-phosphate + H+ -> 1-C-(indol-3-yl)glycerol 3-phosphate + CO2 + H2O | cytoplasm | 4.1.1.48, 4.1.3.27 | TRP3 | 6323449
tryptophan synthase (indoleglycerol phosphate) | 1-C-(indol-3-yl)glycerol 3-phosphate + L-serine -> glyceraldehyde 3-phosphate + H2O + L-tryptophan | cytoplasm | 4.2.1.20 | TRP5 | 6342605
phenylalanine transaminase | 2-oxoglutarate + L-phenylalanine <-> keto-phenylpyruvate + L-glutamate | cytoplasm | 2.6.1.39, 2.6.1.57 | ARO8 | 9491082, 9491083
chorismate mutase | chorismate -> prephenate | cytoplasm | 5.4.99.5 | ARO7 | 3027508
prephenate dehydratase | H+ + prephenate -> CO2 + H2O + keto-phenylpyruvate | cytoplasm | 4.2.1.51 | PHA2 | 7502583

Subsystem: Phenylalanine, tyrosine and tryptophan biosynthesis